Drug metabolism in Staphylococcus aureus M0060
Subsystem of AGORA2 Staphylococcus aureus M0060, a genome-scale metabolic model of Staphylococcus aureus M0060, version 2.01. It holds 7 reactions and 4 genes.

1. 5-aminosalicylic acid acetylation (AC5ASAe)
   5-Aminosalicylic Acid (Mesalamine) [extracellular space] + Acetyl-CoA [cytosol] -> N-Acetyl-5-Aminosalicylic Acid [extracellular space] + CoA [cytosol]
   Genes: 1157008.3.551_49.peg

2. Glycerone Phosphate Phosphohydrolase (Fostamatinib) (ALKP_R788e)
   O2 [extracellular space] + R788 (Fostamatinib) [extracellular space] -> CO2 [extracellular space] + H+ [cytosol] + phosphate [cytosol] + R406 [extracellular space]
   Genes: 1157008.3.479.peg

3. Chloramphenicol Microbiota nitroreduction (CAP_NR)
   Chloramphenicol + H+ + NADPH <-> H2O + NADP+ + Nitrosochloramphenicol  (cytosol)
   Genes: 1157008.3.374.peg

4. Clonazepam Microbiota nitroreduction (CZP_NR)
   Clonazepam + 3 H+ + 3 NADPH <-> 7-Aminoclonazepam + 2 H2O + 3 NADP+  (cytosol)
   Genes: 1157008.3.374.peg

5. Cytidine Deaminase (Gemcitabine) (DFDCYTDD)
   Gemcitabine + H2O + H+ -> 2,2-Difluorodeoxyuridine + Ammonium  (cytosol)
   Genes: 1157008.3.2129.peg

6. 5-aminosalicylic acid acetylation (ISNZDAe)
   Acetyl-CoA [cytosol] + Isoniazid [extracellular space] <-> N-Acetylisoniazid [extracellular space] + CoA [cytosol]
   Genes: 1157008.3.551_49.peg

7. Nitrazepam Microbiota nitroreduction (NZP_NR)
   3 H+ + 3 NADPH + Nitrazepam, Benzalin, Neozepam <-> 7-Amino Nitrozepam + 2 H2O + 3 NADP+  (cytosol)
   Genes: 1157008.3.374.peg

Genes: 1157008.3.551_49.peg, 1157008.3.479.peg, 1157008.3.374.peg, 1157008.3.2129.peg